1262703.0 (lanl/friendlyNets): Lysine biosynthesis
Organism: Anaerotruncus sp. CAG:390
7 reactions and 6 genes.
The model file names no subsystems; reactions are grouped by the subsystem or pathway that their identifiers have in BiGG, VMH, KEGG or MetaCyc, so a group may be only a fragment of its pathway.

1. LL-2,6-Diaminoheptanedioate 2-epimerase, EC 5.1.1.7
   LL-2,6-Diaminopimelate <-> meso-2,6-Diaminopimelate  (cytosol)
   Genes: CDE03165.1

2. UDP-N-acetylmuramoyl-L-alanyl-D-glutamate:(L)-meso-2,6-diaminoheptanedioate gamma-ligase (ADP-forming), EC 6.3.2.13
   UDP-N-acetylmuramoyl-L-alanyl-D-glutamate + ATP + meso-2,6-Diaminopimelate -> ADP + Phosphate + H+ + UDP-N-acetylmuramoyl-L-alanyl-D-gamma-glutamyl-meso-2-6-diaminopimelate  (cytosol)
   Genes: CDE05779.1 or CDE05413.1

3. UDP-N-acetylmuramoyl-L-alanyl-D-glutamyl-meso-2,6-diaminoheptanedioate:D-alanyl-D-alanine ligase(ADP-forming), EC 6.3.2.10, 6.3.2.15
   ATP + Ala-Ala + UDP-N-acetylmuramoyl-L-alanyl-D-gamma-glutamyl-meso-2-6-diaminopimelate -> ADP + Phosphate + H+ + UDP-N-acetylmuramoyl-L-alanyl-D-glutamyl-6-carboxy-L-lysyl-D-alanyl- D-alanine  (cytosol)
   Genes: CDE05412.1

4. meso-2,6-diaminoheptanedioate carboxy-lyase (L-lysine-forming), EC 4.1.1.20
   H+ + meso-2,6-Diaminopimelate -> CO2 + L-Lysine  (cytosol)
   Genes: CDE05367.1

5. L-aspartate-4-semialdehyde hydro-lyase [adding pyruvate and cyclizing; (2S,4S)-4-hydroxy-2,3,4,5-tetrahydrodipicolinate-forming], EC 4.3.3.7
   Pyruvate + L-Aspartate4-semialdehyde <-> (2S,4S)-4-Hydroxy-2,3,4,5-tetrahydrodipicolinate + H2O + H+  (cytosol)
   Genes: CDE04488.1

6. rxn03012, EC 3.5.99.-
   L-2-Amino-6-oxopimelate -> tetrahydrodipicolinate + H2O + H+  (cytosol)

7. 2,3,4,5-Tetrahydrodipicolinate:NADP+ oxidoreductase, EC 1.3.1.26
   NADPH + H+ + Dihydrodipicolinate -> NADP + tetrahydrodipicolinate  (cytosol)